Phosphatidylcholine Biosynthesis PC(15:0/16:1(9Z)) (SMP0086790, PW087809)

Organism: Rattus norvegicus
Category: Metabolite Pathway / Metabolic

Summary:
Phosphatidylcholines (PC) are a class of phospholipids that incorporate a phosphocholine headgroup into a diacylglycerol backbone. They are the most abundant phospholipid in eukaryotic cell membranes and has both structural and signalling roles. In eukaryotes, there exist two phosphatidylcholine biosynthesis pathways: the Kennedy pathway and the methylation pathway. The Kennedy pathway begins with the direct phosphorylation of free choline into phosphocholine followed by conversion into CDP-choline and subsequently phosphatidylcholine. It is the major synthesis route in animals. The methylation pathway involves the 3 successive methylations of phosphatidylethanolamine to form phosphatidylcholine. The first reaction of the Kennedy pathway involves the cytosol-localized enzyme choline/ethanolamine kinase catalyzing the conversion of choline into phosphocholine. Second, choline-phosphate cytidylyltransferase, localized to the endoplasmic reticulum membrane, catalyzes the conversion of phosphocholine to CDP-choline. Last, choline/ethanolaminephosphotransferase catalyzes phosphatidylcholine biosynthesis from CDP-choline. It requires either magnesium or manganese ions as cofactors. A parallel Kennedy pathway forms phosphatidylethanolamine from ethanolamine - the only difference being a different enzyme, ethanolamine-phosphate cytidylyltransferase, catalyzing the second step. Phosphatidylethanolamine is also synthesized from phosphatidylserine in the mitochondrial membrane by phosphatidylserine decarboxylase. Phosphatidylethanolamine funnels into the methylation pathway in which phosphatidylethanolamine N-methyltransferase (PEMT) then catalyzes three sequential N-methylation steps to convert phosphatidylethanolamine to phosphatidylcholine. PEMT uses S-adenosyl-L-methionine as a methyl donor.

Reactions and transport:
1. PS(15:0/16:1(9Z)) => PE(15:0/16:1(9Z)) + Carbon dioxide; catalyst: Phosphatidylserine decarboxylase proenzyme, mitochondrial (Pisd)
2. Transport: PE(15:0/16:1(9Z)) [Endoplasmic Reticulum Membrane] => PE(15:0/16:1(9Z)) [Mitochondrial membrane]
3. Transport: PE(15:0/16:1(9Z)) [Mitochondrial Inner Membrane] => PE(15:0/16:1(9Z)) [Mitochondrial membrane]
4. PE(15:0/16:1(9Z)) + S-Adenosylmethionine => S-Adenosylhomocysteine + PE-NMe(15:0/16:1(9Z)); catalyst: Phosphatidylethanolamine N-methyltransferase (Pemt)
5. PE-NMe(15:0/16:1(9Z)) + S-Adenosylmethionine => S-Adenosylhomocysteine + PE-NMe2(15:0/16:1(9Z)); catalyst: Phosphatidylethanolamine N-methyltransferase (Pemt); EC 2.1.1.71
6. PE-NMe2(15:0/16:1(9Z)) + S-Adenosylmethionine => S-Adenosylhomocysteine + PC(15:0/16:1(9Z)); catalyst: Phosphatidylethanolamine N-methyltransferase (Pemt); EC 2.1.1.71
7. Transport: PC(15:0/16:1(9Z)) [Endoplasmic Reticulum Membrane] => PC(15:0/16:1(9Z)) [Mitochondrial membrane]
8. Ethanolamine + Adenosine triphosphate => Adenosine diphosphate + Hydrogen Ion + O-Phosphoethanolamine; catalyst: Choline/ethanolamine kinase (Chka); EC 2.7.1.82
9. Cytidine triphosphate + O-Phosphoethanolamine => CDP-Ethanolamine + Pyrophosphate; catalyst: Ethanolamine-phosphate cytidylyltransferase (Pcyt2); EC 2.7.7.14
10. CDP-Ethanolamine + DG(15:0/16:1(9Z)/0:0) => Cytidine monophosphate + PE(15:0/16:1(9Z)); catalyst: Cholinephosphotransferase 1 (Chpt1)
11. Choline + Adenosine triphosphate => Adenosine diphosphate + Phosphorylcholine; catalyst: Choline/ethanolamine kinase (Chka)
12. Cytidine triphosphate + Phosphorylcholine => CDP-Choline + Pyrophosphate; catalyst: Choline-phosphate cytidylyltransferase (Pcyt1a); EC 2.7.7.15
13. DG(15:0/16:1(9Z)/0:0) + CDP-Choline => Cytidine monophosphate + Hydrogen Ion + PC(15:0/16:1(9Z)); catalyst: Cholinephosphotransferase 1 (Chpt1)

Proteins:
Phosphatidylethanolamine N-methyltransferase (Pemt, Q08388); Phosphatidylserine decarboxylase proenzyme, mitochondrial (Pisd, D3ZAW2); Choline-phosphate cytidylyltransferase A (Pcyt1a, P19836); Ethanolamine-phosphate cytidylyltransferase (Pcyt2, O88637); Choline kinase alpha (Chka, Q01134); Cholinephosphotransferase 1 (Chpt1, Q66H21)

Metabolites:
Adenosine diphosphate; Adenosine triphosphate; CDP-Choline; CDP-Ethanolamine; Carbon dioxide; Choline; Cytidine monophosphate; Cytidine triphosphate; DG(15:0/16:1(9Z)/0:0); Ethanolamine; Hydrogen Ion; O-Phosphoethanolamine; PC(15:0/16:1(9Z)); PE(15:0/16:1(9Z)); PE-NMe(15:0/16:1(9Z)); PE-NMe2(15:0/16:1(9Z)); PS(15:0/16:1(9Z)); Phosphorylcholine; Pyrophosphate; S-Adenosylhomocysteine; S-Adenosylmethionine

References:
PMID 10493918, PMID 15489334, PMID 22673903, PMID 2166941, PMID 8381041